One subsystem of SRR9220518.asm1 (Gibbons-Lab/2021_microbiome_course_data), a genome-scale metabolic model of an organism or community that the file does not name: 13 reactions and 13 genes.
The model file names no subsystems; reactions are grouped by the subsystem or pathway that their identifiers have in BiGG, VMH, KEGG or MetaCyc, so a group may be only a fragment of its pathway.

reaction | equation | compartment | EC | gene rule | PMID
3-sulfino-alanine transaminase (irreversible) | 3-Sulfino-L-alanine + 2-Oxoglutarate + H+ <-> 3-Sulfinopyruvate + L-Glutamate | cytosol | 2.6.1.1 | k141_35_91 | -
Alanyl aminopeptidase (cys-gly) | Cys Gly + H2O -> L-Cysteine + Glycine | cytosol | 3.4.11.1, 3.4.11.2, 3.4.11.23, 3.4.13.-, 3.4.13.18 | k141_14_82 or k141_15_100 | -
Cysteine Desulfhydrase | L-Cysteine + H2O -> Hydrogen sulfide + Ammonium + Pyruvate | cytosol | 4.4.1.1, 4.4.1.28, 4.4.1.8 | k141_15_2 or k141_30_17 or k141_30_189 or k141_30_40 | -
Cysteine synthase | O-Acetyl-L-serine + Hydrogen sulfide -> Acetate + L-Cysteine + H+ | cytosol | 2.5.1.47, 2.5.1.65 | k141_30_155 or k141_30_16 | -
Cysteine desulfurase | L-Cysteine <-> L-Alanine + Sulfur | cytosol | - | k141_30_279 | -
Cysteine transaminase | 2-Oxoglutarate + L-Cysteine -> L-Glutamate + Mercaptopyruvate | cytosol | 2.6.1.1, 2.6.1.3 | k141_12_8 or k141_35_91 | -
Cysteine synthase | O-Acetyl-L-serine + Hydrogen sulfide -> Acetate + L-Cysteine + H+ | cytosol | 2.5.1.47, 2.5.1.65 | k141_30_16 | -
ASPA2 | 3-Sulfino-L-alanine + 2-Oxoglutarate + H+ -> 3-Sulfinopyruvate + L-Glutamate | cytosol | - | k141_35_91 | -
Phosphoadenylyl-sulfate reductase (thioredoxin) | 3'-Phosphoadenylyl sulfate + Reduced thioredoxin -> 2 H+ + Adenosine 3',5'-bisphosphate + Sulfite + Oxidized thioredoxin | cytosol | 1.8.4.8 | k141_14_41 | -
Serine O-acetyltransferase | Acetyl-CoA + L-Serine <-> O-Acetyl-L-serine + CoA | cytosol | 2.3.1.30 | - | -
Cysteine synthase  Thiosulfate | O-Acetyl-L-serine + Reduced thioredoxin + Thiosulfate -> Acetate + L-Cysteine + H+ + Sulfite + Oxidized thioredoxin | cytosol | 2.5.1.47, 2.5.1.49, 4.2.99.8 | k141_30_155 or k141_30_16 | -
O-acetyl-L-serine sulfhydrylase | O-Acetyl-L-serine + Thiosulfate -> Acetate + S-Sulfo-L-cysteine | cytosol | 2.5.1.47 | k141_30_16 or k141_35_293 | -
S-sulfo-L-cysteine sulfite lyase | 2 Reduced glutathione + S-Sulfo-L-cysteine -> L-Cysteine + Oxidized glutathione + H+ + Sulfite | cytosol | - | - | -

Subsystem: Cysteine Metabolism